seleno-amino acid detoxification and volatilization I in [Clostridium] innocuum
Subsystem of I46 (AGStecher/OMM12-Resource), a genome-scale metabolic model of [Clostridium] innocuum. It holds 6 reactions and 4 genes.

1. S-Adenosyl-L-methionine:L-methionine S-methyltransferase (rxn00451_c0), EC 2.1.1.12
   L-Methionine + S-Adenosyl-L-methionine <=> S-Adenosyl-homocysteine + S-Methyl-L-methionine  (cytosol)
   Genes: QQR25977_1 or QQR27214_1

2. L-methionine methanethiol-lyase (deaminating;2-oxobutanoate-forming) (rxn00456_c0), EC 4.4.1.11
   H2O + L-Methionine => NH3 + MTTL + 2-Oxobutyrate  (cytosol)
   Genes: QQR25940_1 or QQR26021_1

3. Selenomethionine methanethiol-lyase (deaminating) (rxn03263_c0), EC 4.4.1.11
   H2O + Selenomethionine <=> NH3 + 2-Oxobutyrate + Methaneselenol  (cytosol)
   Genes: QQR25940_1 or QQR26021_1

4. L-methionine methanethiol-lyase (rxn14359_c0), EC 4.4.1.11
   L-Methionine <=> MTTL + 2-Aminobut-2-enoate  (cytosol)
   Genes: QQR25940_1 or QQR26021_1

5. 2-Aminobut-2-enoate aminohydrolase (spontaneous) (rxn14167_c0), EC 4.4.1.2
   H2O + 2-Aminobut-2-enoate => NH3 + 2-Oxobutyrate  (cytosol)
   Genes: QQR25940_1 or QQR26021_1

6. S-Adenosyl-L-methionine:L-methionine S-methyltransferase (rxn03265_c0), EC 2.1.1.12
   S-Adenosyl-L-methionine + Selenomethionine => S-Adenosyl-homocysteine + Se-Methylselenomethionine  (cytosol)
   Genes: QQR25977_1 or QQR27214_1